Cardiolipin Biosynthesis CL(i-15:0/i-15:0/18:0/24:0) (PW450867)

Organism: Homo sapiens
Category: Metabolic

Reactions among these elements
1. Dihydroxyacetone phosphate + NADH => Glycerol 3-phosphate + NAD; catalyst: Glycerol-3-phosphate dehydrogenase [NAD(+)], cytoplasmic (GPD1)
2. Isopentadecanoyl-CoA + Glycerol 3-phosphate => Coenzyme A + LysoPA(i-15:0/0:0); catalyst: Glycerol-3-phosphate acyltransferase

Proteins
Glycerol-3-phosphate dehydrogenase [NAD(+)], cytoplasmic (GPD1, P21695); 1-Acyl-sn-glycerol-3-phosphate acyltransferase epsilon (AGPAT5, Q9NUQ2); Phosphatidate cytidylyltransferase 2 (CDS2, O95674); CDP-diacylglycerol--glycerol-3-phosphate 3-phosphatidyltransferase, mitochondrial (PGS1, Q32NB8); Phosphatidylglycerophosphatase and protein-tyrosine phosphatase 1 (PTPMT1, Q8WUK0); Cardiolipin synthase (CRLS1, Q9UJA2); Glycerol-3-phosphate acyltransferase

Genes in the diagram
GPAM

Metabolites
CDP-DG(18:0/24:0); CDP-DG(i-15:0/i-15:0); Coenzyme A; Cytidine monophosphate; Cytidine triphosphate; Dihydroxyacetone phosphate; Glycerol 3-phosphate; Hydrogen Ion; Isopentadecanoyl-CoA; LysoPA(i-15:0/0:0); NAD; NADH; PA(i-15:0/i-15:0); PG(16:0/16:0); Phosphate; Pyrophosphate; Water

Description
Cardiolipin (CL) is an important component of the inner mitochondrial membrane where it constitutes about 20% of the total lipid composition. It is essential for the optimal function of numerous enzymes that are involved in mitochondrial energy metabolism (Wikipedia). Cardiolipin biosynthesis occurs mainly in the mitochondria, but there also exists an alternative synthesis route for CDP-diacylglycerol that takes place in the endoplasmic reticulum. This second route may supplement this pathway. All membrane-localized enzymes are coloured dark green in the image. First, dihydroxyacetone phosphate (or glycerone phosphate) from glycolysis is used by the cytosolic enzyme glycerol-3-phosphate dehydrogenase [NAD(+)] to synthesize sn-glycerol 3-phosphate. Second, the mitochondrial outer membrane enzyme glycerol-3-phosphate acyltransferase esterifies an acyl-group to the sn-1 position of sn-glycerol 3-phosphate to form 1-acyl-sn-glycerol 3-phosphate (lysophosphatidic acid or LPA). Third, the enzyme 1-acyl-sn-glycerol-3-phosphate acyltransferase converts LPA into phosphatidic acid (PA or 1,2-diacyl-sn-glycerol 3-phosphate) by esterifying an acyl-group to the sn-2 position of the glycerol backbone. PA is then transferred to the inner mitochondrial membrane to continue cardiolipin synthesis. Fourth, magnesium-dependent phosphatidate cytidylyltransferase catalyzes the conversion of PA into CDP-diacylglycerol. Fifth, CDP-diacylglycerol--glycerol-3-phosphate 3-phosphatidyltransferase synthesizes phosphatidylglycerophosphate (PGP). Sixth, phosphatidylglycerophosphatase and protein-tyrosine phosphatase dephosphorylates PGP to form phosphatidylglycerol (PG). Last, cardiolipin synthase catalyzes the synthesis of cardiolipin by transferring a phosphatidyl group from a second CDP-diacylglycerol to PG. It requires a divalent metal cation cofactor.

References
PMID 16678169, PMID 21173190, PMID 22409430, PMID 16460752